Glycine, serine and threonine metabolism in an organism or community that the file does not name
Subsystem of SRR9220470.asm1 (Gibbons-Lab/2021_microbiome_course_data), a genome-scale metabolic model of an organism or community that the file does not name. It holds 7 reactions and 6 genes.
The model file names no subsystems; reactions are grouped by the subsystem or pathway that their identifiers have in BiGG, VMH, KEGG or MetaCyc, so a group may be only a fragment of its pathway.

1. ALAS
   Glycine + H+ + Succinyl-CoA ⇌ 5-Amino-4-oxopentanoate + CO2 + CoA  (cytosol)

2. CHOLD3
   Choline + NADP+ → Betaine aldehyde + H+ + NADPH  (cytosol)
   Genes: k141_15_359 or k141_15_447

3. Glycine-cleavage complex (GCCa), EC 1.4.4.2
   Glycine + H+ + Lipoylprotein S2X → S Aminomethyldihydrolipoylprotein CH6NS2X + CO2  (cytosol)
   Genes: k141_6_45

4. 2-Oxobutanoate dehydrogenase, cytosolic (OBDHc)
   2-Oxobutanoate + CoA + NAD+ → CO2 + NADH + Propanoyl-CoA  (cytosol)
   Genes: k141_2_532

5. SERDA
   L-Serine → 2-aminoprop-2-enoate + H2O + H+  (cytosol)
   Genes: k141_2_209

6. APDH
   2-aminoprop-2-enoate + H2O + H+ → Ammonium + Pyruvate  (cytosol)

7. L-serine ammonia-lyase (SER_AL), EC 4.3.1.15, 4.3.1.17, 4.3.1.19
   L-Serine → H+ + Ammonia + Pyruvate  (cytosol)
   Genes: k141_8_4